# Biofilm formation - Pseudomonas aeruginosa - Pseudomonas aeruginosa PAO1-VE2
KEGG pathway paei02025
Organism: Pseudomonas aeruginosa PAO1-VE2 (Prokaryotes > Bacteria > other Gammaproteobacteria > Pseudomonas)
Projected from a reference pathway through KEGG orthologs, so not all of it need apply to this organism.
Class: Cellular Processes > Cellular community - prokaryotes

Interactions and regulation (reference wiring, genes placed by orthology):
  The complex of N296_426 [chpC] + N296_421 [pilI] + N296_422 [pilJ] + N296_424 [chpA] activates N296_420 [pilH] and N296_419 [pilG] by phosphorylation.
  N296_419 [pilG] activates N296_3330 [adenylate cyclase].
  N296_3330 [adenylate cyclase] is linked to vfr/N296_281 [crp] via 3',5'-Cyclic AMP.
  vfr/N296_281 [crp] induces expression of N296_1760 [exsA] and lasR.
  vfr/N296_281 [crp] represses expression of N296_1134 [flrA].
  N296_420 [pilH] inhibits N296_3330 [adenylate cyclase].
  N296_2926 [sagS] activates N296_3464 [hptB] by phosphorylation.
  N296_3464 [hptB] activates N296_3465 [hsbR] by phosphorylation.
  N296_3465 [hsbR] inhibits N296_3466 [hsbA] by phosphorylation.
  N296_3466 [hsbA] inhibits flgM.
  flgM inhibits N296_1496 [fliA].
  N296_1656 [two-component system, sensor histidine kinase] activates N296_3464 [hptB] by phosphorylation.
  N296_2038 [two-component system, sensor histidine kinase] activates N296_3464 [hptB] by phosphorylation.
  N296_4104 [ladS] activates N296_960 [barA].
  N296_960 [barA] activates N296_2665 [uvrY] by phosphorylation.
  csrA represses expression of hcpC group (hcpC, hcp1, clpV, N296_80 [ppkA], N296_1716 [stp1], N296_81 [stp1], N296_82 [impM], N296_1715 [impL], N296_2435 [impL], N296_83 [impL], N296_1713 [impJ], N296_2437 [impJ], N296_85 [impJ], N296_87 [fha1], N296_2434 [impA], N296_88 [impA], N296_1703 [impB], N296_2439 [impB], N296_89 [impB], N296_1704 [impC], N296_2440 [impC], N296_90 [impC], N296_2441 [hcp], N296_1707 [impH], N296_2444 [impH], N296_95 [impH]) and N296_2303 [pslA] group (N296_2303 [pslA], N296_2304 [algA], N296_3674 [algA], N296_5640 [algA], N296_2305 [pslC], N296_2306 [pslD], N296_2307 [pslE], N296_2308 [pslF], N296_2309 [pslG], N296_2310 [pslH], N296_2311 [pslI], N296_2312 [pslJ], N296_2313 [pslK], N296_2314 [pslL]).
  csrA indirectly inhibits N296_4474 [sadC], sdiA and lasR.
  sdiA induces expression of N296_3602 [rhlA], N296_3601 [rhlB], N296_1169 [rfbF], lecA and N296_2645 [lecB].
  The complex of N296_3832 [wspA] + N296_3831 [wspB]/N296_3829 [wspD] + N296_3828 [wspE] activates N296_3826 [wspR] and N296_3827 [wspF] by phosphorylation.
  N296_3827 [wspF] inhibits N296_3832 [wspA].
  N296_3585 [retS]/N296_5026 [retS] inhibits N296_960 [barA].
  3',5'-Cyclic diGMP activates N296_3167 [pelD], alg44 and N296_5131 [fimX].
  3',5'-Cyclic diGMP inhibits N296_1134 [flrA].
  3',5'-Cyclic diGMP is linked to N296_5130 [fimW] (relation type not given).
  N296_1134 [flrA] represses expression of N296_2303 [pslA] group, N296_3170 [pelA], N296_3169 [pelB], N296_3168 [pelC], N296_3167 [pelD], N296_3166 [pelE], N296_3165 [pelF] and N296_3164 [pelG].

Genes:
  N296_422: methyl-accepting chemotaxis (MCP) signaling domain protein [K02660]
  N296_421: cheW-like domain protein [K02659]
  N296_424: cheW-like domain protein [K06596]
  N296_426: cheW-like domain protein [K06598]
  N296_420: response regulator [K02658]
  N296_419: response regulator [K02657]
  N296_3330: adenylate and Guanylate cyclase catalytic domain protein [K01768; EC 4.6.1.1]
  N296_5141: calcineurin-like phosphoesterase family protein [K03651; EC 3.1.4.53]
  N296_281: cyclic nucleotide-binding domain protein [K10914]
  vfr (N296_666): cyclic AMP receptor-like protein [K10914]
  N296_1134: AAA domain family protein [K10941]
  N296_1760: helix-turn-helix domain protein [K20968]
  lasI (N296_1473): acyl-homoserine-lactone synthase [K13060; EC 2.3.1.184]
  lasR (N296_1472): transcriptional activator protein lasR [K18304]
  N296_3599: autoinducer synthetase family protein [K13061; EC 2.3.1.184]
  sdiA (N296_3600): regulatory protein SdiA [K18099]
  N296_3602: alpha/beta hydrolase fold family protein [K18100; EC 2.4.1.-]
  N296_3601: hypothetical protein [K18101; EC 2.4.1.-]
  N296_1169: rhamnosyltransferase family protein [K12990; EC 2.4.1.-]
  lecA (N296_2646): PA-I galactophilic lectin [K20258]
  N296_2645: hypothetical protein [K20259]
  trpE (N296_1034): anthranilate synthase component I [K01657; EC 4.1.3.27]
  trpE (N296_624): anthranilate synthase component I [K01657; EC 4.1.3.27]
  trpG (N296_1036): anthranilate synthase component II [K01658; EC 4.1.3.27]
  trpG (N296_663): anthranilate synthase component II [K01658; EC 4.1.3.27]
  N296_1029: AMP-binding enzyme family protein [K18000; EC 6.2.1.32]
  N296_1030: putative pqsB [K18001; EC 2.3.1.230]
  N296_1031: 3-Oxoacyl-[acyl-carrier-(ACP)] synthase III family protein [K18002; EC 2.3.1.230]
  pqsD (N296_1032): PQB biosynthetic 3-oxoacyl-[acyl-carrier-protein] synthase III [K18003; EC 2.3.1.262]
  N296_1033: metallo-beta-lactamase superfamily protein [K20257; EC 3.1.2.32]
  N296_2666: FAD binding domain protein [K17940; EC 1.14.13.182]
  N296_1035: bacterial regulatory helix-turn-helix, lysR family protein [K19735]
  N296_960: HAMP domain protein [K07678; EC 2.7.13.3]
  N296_4104: response regulator [K20971]
  N296_3585: his Kinase A domain protein [K20972]
  N296_5026: response regulator [K20972]
  N296_2665: bacterial regulatory s, luxR family protein [K07689]
  csrA (N296_933): carbon storage regulator [K03563]
  N296_2926: his Kinase A domain protein [K20973; EC 2.7.13.3]
  N296_1656: HAMP domain protein [K20974; EC 2.7.13.3]
  N296_2038: sensory box protein [K20975; EC 2.7.13.3]
  N296_3464: hpt domain protein [K20976]
  N296_3465: stage II sporulation E family protein [K20977]
  N296_3466: STAS domain protein [K20978]
  flgM (N296_3470): flagellar biosynthesis anti-sigma factor FlgM [K02398]
  N296_1496: RNA polymerase sigma factor, FliA/WhiG family protein [K02405]
  N296_80: phosphotransferase enzyme family protein [K11912; EC 2.7.11.1]
  N296_1716: stage II sporulation E family protein [K11915; EC 3.1.3.16]
  N296_81: stage II sporulation E family protein [K11915; EC 3.1.3.16]
  N296_82: hypothetical protein [K11890]
  N296_1715: intracellular multiplication and macrophage-killing family protein [K11891]
  N296_2435: hypothetical protein [K11891]
  N296_83: intracellular multiplication and macrophage-killing family protein [K11891]
  N296_1713: hypothetical protein [K11893]
  N296_2437: hypothetical protein [K11893]
  N296_85: hypothetical protein [K11893]
  N296_87: FHA domain protein [K11913]
  N296_2434: hypothetical protein [K11902]
  N296_88: hypothetical protein [K11902]
  N296_1703: hypothetical protein [K11901]
  N296_2439: hypothetical protein [K11901]
  N296_89: hypothetical protein [K11901]
  N296_1704: hypothetical protein [K11900]
  N296_2440: hypothetical protein [K11900]
  N296_90: hypothetical protein [K11900]
  hcpC (N296_1554): major exported protein [K11903]
  N296_2441: hypothetical protein [K11903]
  hcpC (N296_269): major exported protein [K11903]
  hcpC (N296_5447): major exported protein [K11903]
  hcp1 (N296_91): protein hcp1 [K11903]
  N296_1707: hypothetical protein [K11895]
  N296_2444: hypothetical protein [K11895]
  N296_95: hypothetical protein [K11895]
  clpV (N296_1708): type VI secretion ATPase, ClpV1 family [K11907]
  clpV (N296_2445): type VI secretion ATPase, ClpV1 family [K11907]
  clpV (N296_96): type VI secretion ATPase, ClpV1 family [K11907]
  N296_3832: methyl-accepting chemotaxis (MCP) signaling domain protein [K13487]
  N296_3828: cheW-like domain protein [K13490]
  N296_3831: cheW-like domain protein [K13488]
  N296_3829: cheW-like domain protein [K13489]
  N296_3827: cheB methylesterase family protein [K13491; EC 3.1.1.61]
  N296_3826: diguanylate cyclase domain protein [K11444; EC 2.7.7.65]
  N296_4474: diguanylate cyclase domain protein [K21019; EC 2.7.7.65]
  N296_174: diguanylate cyclase domain protein [K21020; EC 2.7.7.65]
  N296_1159: diguanylate cyclase domain protein [K21021; EC 2.7.7.65]
  N296_1144: diguanylate cyclase domain protein [K21022; EC 2.7.7.65]
  N296_1774: diguanylate cyclase domain protein [K21023; EC 2.7.7.65]
  N296_4512: diguanylate cyclase domain protein [K21024; EC 3.1.4.52]
  N296_2303: undecaprenyl-phosphate glucose phosphotransferase [K20997]
  N296_2304: mannose-1-phosphate guanylyltransferase/mannose-6-phosphate isomerase [K16011; EC 2.7.7.13, 5.3.1.8]
  N296_3674: mannose-1-phosphate guanylyltransferase/mannose-6-phosphate isomerase [K16011; EC 2.7.7.13, 5.3.1.8]
  N296_5640: mannose-1-phosphate guanylyltransferase/mannose-6-phosphate isomerase [K16011; EC 2.7.7.13, 5.3.1.8]
  N296_2305: glycosyl transferase 2 family protein [K25205]
  N296_2306: polysaccharide biosynthesis/export family protein [K20987]
  N296_2307: chain length determinant family protein [K20998]
  N296_2308: glycosyl transferases group 1 family protein [K20999]
  N296_2309: glycosyl hydrolases 39 family protein [K21000]
  N296_2310: glycosyl transferases group 1 family protein [K21001]
  N296_2311: glycosyl transferases group 1 family protein [K21002]
  N296_2312: O-antigen ligase like membrane family protein [K21003]
  N296_2313: mviN-like family protein [K21004]
  N296_2314: acyltransferase family protein [K21005]
  N296_3170: putative signal peptide protein [K21006]
  N296_3169: tetratricopeptide repeat family protein [K21007]
  N296_3168: putative ragA [K21008]
  N296_3167: GAF domain protein [K21009]
  N296_3166: hypothetical protein [K21010]
  N296_3165: glycosyl transferases group 1 family protein [K21011]
  N296_3164: putative membrane protein [K21012]
  alg44 (N296_3665): alginate biosynthesis protein Alg44 [K19291; EC 2.4.1.33]
  N296_5131: diguanylate cyclase domain protein [K21025]
  N296_5130: putative gTPase-translation elongation factor [K23127]
